Pseudomonas_aeruginosa_F23197_SEED_model (liaochen1988/Source_code_for_Pseudomonas_Metabolomics_Paper): Nicotinate and nicotinamide metabolism
Organism: Pseudomonas aeruginosa
11 reactions and 18 genes.
The model file names no subsystems; reactions are grouped by the subsystem or pathway that their identifiers have in BiGG, VMH, KEGG or MetaCyc, so a group may be only a fragment of its pathway.

- H2O + Nicotinamide -> NH3 + Niacin in the cytosol_0. Nicotinamide amidohydrolase (EC 3.5.1.19, 3.5.1.4), encoded by fig|287.6611.peg.5420.
- PPi + Nicotinate ribonucleotide <-> PRPP + Niacin in the cytosol_0. Nicotinate D ribonucleotide diphosphate phosphoribosyltransferase (EC 2.4.2.11), encoded by fig|287.6611.peg.4731 or fig|287.6611.peg.5421.
- H+ + PRPP + Quinolinate -> CO2 + PPi + Nicotinate ribonucleotide in the cytosol_0. Nicotinate nucleotide pyrophosphate phosphoribosyltransferase carboxylating (EC 2.4.2.19), encoded by fig|287.6611.peg.4884 or fig|287.6611.peg.5821.
- ATP + Nicotinate ribonucleotide <-> PPi + Deamido-NAD in the cytosol_0. ATP:nicotinamide-nucleotide adenylyltransferase (EC 2.7.7.1, 2.7.7.18), encoded by (fig|287.6611.peg.5419 or fig|287.6611.peg.978) or (fig|287.6611.peg.1473 or fig|287.6611.peg.2921 or fig|287.6611.peg.5983) or (fig|287.6611.peg.978 or fig|287.6611.peg.5419).
- ATP + NH3 + Deamido-NAD -> NAD + PPi + AMP + 2 H+ in the cytosol_0. deamido NAD ammonia ligase AMP forming (EC 6.3.1.5, 6.3.5.1), encoded by fig|287.6611.peg.5422.
- NAD + NADPH <-> NADH + NADP in the cytosol_0. NADPH:NAD+ oxidoreductase (B-specific) (EC 1.6.1.1, 1.6.1.2, 1.6.1.3), encoded by fig|287.6611.peg.2028 or fig|287.6611.peg.212.
- ATP + N-Ribosylnicotinamide <-> ADP + H+ + Nicotinamide ribonucleotide in the cytosol_0. ATP:N-ribosylnicotinamide 5'-phosphotransferase (EC 2.7.1.22), encoded by fig|287.6611.peg.3248 or fig|287.6611.peg.5043.
- ATP + Nicotinamide ribonucleotide <-> NAD + PPi in the cytosol_0. ATP:nicotinamide-nucleotide adenylyltransferase (EC 2.7.7.1, 2.7.7.18), encoded by (fig|287.6611.peg.5983 or fig|287.6611.peg.1473 or fig|287.6611.peg.2921) or (fig|287.6611.peg.978 or fig|287.6611.peg.5419).
- ATP + NAD <-> NADP + ADP + H+ in the cytosol_0. ATP:NAD+ 2'-phosphotransferase (EC 2.7.1.23), encoded by fig|287.6611.peg.1926.
- O2 + L-Aspartate -> H2O2 + H+ + Iminoaspartate in the cytosol_0. L aspartate oxygen oxidoreductase (EC 1.4.3.16), encoded by fig|287.6611.peg.4548.
- Glycerone-phosphate + Iminoaspartate -> 2 H2O + Phosphate + Quinolinate in the cytosol_0. glycerone phosphate iminosuccinate alkyltransferase cyclizing (EC 2.5.1.72), encoded by fig|287.6611.peg.4254.

Genes: fig|287.6611.peg.4254, fig|287.6611.peg.4884, fig|287.6611.peg.5821, fig|287.6611.peg.5420, fig|287.6611.peg.5419, fig|287.6611.peg.978, fig|287.6611.peg.1473, fig|287.6611.peg.2921, fig|287.6611.peg.5983, fig|287.6611.peg.2028, fig|287.6611.peg.212, fig|287.6611.peg.4731, fig|287.6611.peg.5421, fig|287.6611.peg.3248, fig|287.6611.peg.5043, fig|287.6611.peg.1926, fig|287.6611.peg.4548, fig|287.6611.peg.5422